SRR9222124.asm1 (Gibbons-Lab/2021_microbiome_course_data): Glutamate metabolism
Organism: an organism or community that the file does not name
7 reactions and 13 genes.
The model file names no subsystems; reactions are grouped by the subsystem or pathway that their identifiers have in BiGG, VMH, KEGG or MetaCyc, so a group may be only a fragment of its pathway.

- L-Glutamine + H2O → L-Glutamate + Ammonium in the periplasm. Glutaminase (EC 1.4.1.13, 1.4.7.1, 3.5.1.2, 3.5.1.38, 4.3.3.6, 6.3.4.2, 6.3.5.2, 6.3.5.4, 6.3.5.5), encoded by k79_20_9.
- N-Acetyl-D-glucosamine 1-phosphate + H+ + UTP ⇌ Diphosphate + UDP-N-acetyl-D-galactosamine in the cytosol. UDP N acetylglucosamine diphosphorylase (EC 2.7.7.23), encoded by k79_87_18.
- ATP + L-Glutamate + Ammonium → ADP + L-Glutamine + H+ + Phosphate in the cytosol. Glutamine synthetase (EC 6.3.1.2), encoded by k79_49_40.
- L-Glutamine + H2O → L-Glutamate + Ammonium in the cytosol. Glutaminase (EC 1.4.1.13, 1.4.7.1, 3.5.1.2, 3.5.1.38, 4.3.3.6, 6.3.4.2, 6.3.5.2, 6.3.5.4, 6.3.5.5), encoded by k79_20_9 or k79_30_53 or k79_49_27 or k79_49_28 or k79_49_9 or (k79_115_52 and k79_115_53).
- L-Glutamate + H2O + Nicotinamide adenine dinucleotide phosphate ⇌ 2-Oxoglutarate + H+ + Nicotinamide adenine dinucleotide phosphate - reduced + Ammonium in the cytosol. Glutamate dehydrogenase (NADP) (EC 1.4.1.13, 1.4.1.3, 1.4.1.4), encoded by k79_7_13.
- 2-Oxoglutarate + L-Glutamine + H+ + Nicotinamide adenine dinucleotide - reduced → 2 L-Glutamate + Nicotinamide adenine dinucleotide in the cytosol. Glutamate synthase  NADH2 (EC 1.4.1.14), encoded by k79_69_19 or k79_7_13 or (k79_20_84 and k79_20_85 and k79_7_13).
- 2-Oxoglutarate + L-Glutamine + H+ + Nicotinamide adenine dinucleotide phosphate - reduced → 2 L-Glutamate + Nicotinamide adenine dinucleotide phosphate in the cytosol. Glutamate synthase (NADPH) (EC 1.4.1.13), encoded by k79_69_19 or k79_7_13.